KBase model GCF_000800395.1: Pyrimidine metabolism
Organism: Deinococcus radiopugnans
48 reactions and 39 genes.
The model file names no subsystems; reactions are grouped by the subsystem or pathway that their identifiers have in BiGG, VMH, KEGG or MetaCyc, so a group may be only a fragment of its pathway.

reaction | equation | compartment | EC | gene rule | PMID
rxn00364_c0: ATP:CMP phosphotransferase | ATP + CMP + H+ <=> ADP + CDP | cytosol | 2.7.4.14, 2.7.4.25 | QR90_RS02395 | -
rxn06076_c0: 2'-Deoxycytidine diphosphate:oxidized-thioredoxin 2'-oxidoreductase | CDP + trdrd => H2O + dCDP + trdox | cytosol | 1.17.4.1 | QR90_RS01905 and QR90_RS01915 and QR90_RS01910 | -
rxn01673_c0: ATP:dCDP phosphotransferase | ATP + dCDP <=> ADP + dCTP | cytosol | 2.7.4.6 | QR90_RS12935 | -
rxn01672_c0: dCTP aminohydrolase | H2O + H+ + dCTP => NH3 + dUTP | cytosol | 3.5.4.13 | QR90_RS00880 | -
rxn01678_c0: ATP:dUDP phosphotransferase | ATP + dUDP <=> ADP + dUTP | cytosol | 2.7.4.6 | QR90_RS12935 | -
rxn01519_c0: dUTP nucleotidohydrolase | H2O + dUTP => PPi + 2 H+ + dUMP | cytosol | 3.6.1.19, 3.6.1.23 | QR90_RS07575 | -
rxn01518_c0: ATP:deoxyuridine 5'-phosphotransferase | ATP + Deoxyuridine <=> ADP + H+ + dUMP | cytosol | 2.7.1.21 | QR90_RS03820 | -
rxn01521_c0: 2'-Deoxyuridine 5'-monophosphate phosphohydrolase | H2O + dUMP => Phosphate + Deoxyuridine | cytosol | 3.1.3.5 | (QR90_RS03800 and QR90_RS10730) or QR90_RS06900 | -
rxn01799_c0: deoxyuridine:orthophosphate 2-deoxy-D-ribosyltransferase | Phosphate + Deoxyuridine <=> Uracil + deoxyribose-1-phosphate | cytosol | 2.4.2.1, 2.4.2.23, 2.4.2.3 | QR90_RS11620 or QR90_RS00500 | -
rxn00776_c0: uracil hydro-lyase (adding D-ribose 5-phosphate;pseudouridine-5'-phosphate-forming) | Uracil + ribose-5-phosphate => H2O + Pseudouridine 5'-phosphate | cytosol | 3.2.-.-, 4.2.1.70 | (QR90_RS06930 and QR90_RS05750) or (QR90_RS07500 and QR90_RS05760 and QR90_RS01440 and QR90_RS15000) | -
rxn00711_c0: UMP:diphosphate phospho-alpha-D-ribosyltransferase | Uracil + PRPP => PPi + H+ + UMP | cytosol | 2.4.2.9 | QR90_RS01280 and QR90_RS05165 | -
rxn00708_c0: Uridine 5'-monophosphate phosphohydrolase | H2O + UMP => Phosphate + Uridine | cytosol | 3.1.3.5 | QR90_RS03800 and QR90_RS10730 | -
rxn01366_c0: Uridine:phosphate alpha-D-ribosyltransferase | Phosphate + Uridine <=> Uracil + Ribose 1-phosphate | cytosol | 2.4.2.2, 2.4.2.3 | QR90_RS00500 | -
rxn01648_c0: Cytidine:orthophosphate alpha-D-ribosyltransferase | Phosphate + Cytidine <=> Cytosine + Ribose 1-phosphate | cytosol | 2.4.2.2 | QR90_RS00500 | -
rxn00717_c0: Cytosine aminohydrolase | H2O + H+ + Cytosine => NH3 + Uracil | cytosol | 3.5.4.1 | QR90_RS06155 | -
rxn00713_c0: GTP:uridine 5'-phosphotransferase | GTP + Uridine <=> GDP + H+ + UMP | cytosol | 2.7.1.48 | QR90_RS13550 and QR90_RS10080 | -
rxn00709_c0: ATP:uridine 5'-phosphotransferase | ATP + Uridine <=> ADP + H+ + UMP | cytosol | 2.7.1.48 | QR90_RS13550 and QR90_RS10080 | -
rxn00715_c0: ITP:uridine 5'-phosphotransferase | ITP + Uridine <=> H+ + IDP + UMP | cytosol | 2.7.1.48 | QR90_RS13550 and QR90_RS10080 | -
rxn00707_c0: ITP:cytidine 5'-phosphotransferase | ITP + Cytidine <=> CMP + H+ + IDP | cytosol | 2.7.1.48 | QR90_RS02395 | -
rxn00212_c0: UDP-glucose glucophosphohydrolase | 2 H+ + Glucose-1-phosphate + UMP => H2O + UDP-glucose | cytosol | 3.6.1.45, 3.6.1.8, 3.6.1.9 | - | -
rxn01368_c0: Cytidine aminohydrolase | H2O + H+ + Cytidine <=> NH3 + Uridine | cytosol | 3.5.4.5 | QR90_RS03525 | -
rxn01520_c0: 5,10-Methylenetetrahydrofolate:dUMP C-methyltransferase | 5-10-Methylenetetrahydrofolate + dUMP => dTMP + Dihydrofolate | cytosol | 2.1.1.45 | QR90_RS15530 | -
rxn01145_c0: Thymidylate 5'-phosphohydrolase | H2O + dTMP => Phosphate + Thymidine | cytosol | 3.1.3.35, 3.1.3.5 | QR90_RS03800 and QR90_RS10730 | -
rxn01143_c0: ATP:thymidine 5'-phosphotransferase | ATP + Thymidine <=> ADP + H+ + dTMP | cytosol | 2.7.1.21 | QR90_RS03820 | -
rxn01513_c0: ATP:dTMP phosphotransferase | ATP + H+ + dTMP <=> ADP + dTDP | cytosol | 2.7.4.12, 2.7.4.13, 2.7.4.9 | QR90_RS09705 | -
rxn01512_c0: ATP:dTDP phosphotransferase | ATP + dTDP <=> ADP + TTP | cytosol | 2.7.4.6 | QR90_RS12935 | -
rxn01219_c0: ATP:dCMP phosphotransferase | ATP + H+ + dCMP <=> ADP + dCDP | cytosol | 2.7.4.14, 2.7.4.25 | QR90_RS02395 | -
rxn05289_c0: NADPH:oxidized-thioredoxin oxidoreductase | NADPH + H+ + trdox <=> NADP + trdrd | cytosol | 1.6.4.5, 1.8.1.9 | QR90_RS04750 and QR90_RS15825 and QR90_RS16440 and QR90_RS09610 | -
rxn06075_c0: 2'-Deoxyuridine 5'-diphosphate:oxidized-thioredoxin 2'-oxidoreductase | UDP + trdrd => H2O + dUDP + trdox | cytosol | 1.17.4.1 | QR90_RS01905 and QR90_RS01915 and QR90_RS01910 | -
rxn00409_c0: ATP:CDP phosphotransferase | ATP + CDP <=> ADP + CTP | cytosol | 2.7.4.6 | QR90_RS12935 | -
rxn00410_c0: UTP:ammonia ligase(ADP-forming) | ATP + NH3 + UTP <=> ADP + Phosphate + CTP + 2 H+ | cytosol | 6.3.4.2 | QR90_RS02620 | -
rxn00407_c0: CTP aminohydrolase | H2O + CTP + H+ => NH3 + UTP | cytosol | 3.5.4.13 | QR90_RS00880 | -
rxn00412_c0: UTP:L-glutamine amido-ligase (ADP-forming) | H2O + ATP + L-Glutamine + UTP => ADP + Phosphate + L-Glutamate + CTP + 2 H+ | cytosol | 6.3.4.2 | QR90_RS02620 | -
rxn00368_c0: UTP:cytidine 5'-phosphotransferase | UTP + Cytidine <=> UDP + CMP + H+ | cytosol | 2.7.1.48 | QR90_RS13550 and QR90_RS10080 | -
rxn00117_c0: ATP:UDP phosphotransferase | ATP + UDP <=> ADP + UTP | cytosol | 2.7.4.6 | QR90_RS12935 | -
rxn01218_c0: 2'-Deoxycytidine 5'-monophosphate phosphohydrolase | H2O + dCMP => Phosphate + Deoxycytidine | cytosol | 3.1.3.-, 3.1.3.5 | QR90_RS03800 and QR90_RS10730 | -
rxn01800_c0: Deoxycytidine aminohydrolase | H2O + H+ + Deoxycytidine => NH3 + Deoxyuridine | cytosol | 3.5.4.14, 3.5.4.5 | QR90_RS03525 | -
rxn01362_c0: Orotidine-5'-phosphate:diphosphate phospho-alpha-D-ribosyl-transferase | PRPP + Orotate => PPi + H+ + Orotidylic acid | cytosol | 2.4.2.10 | QR90_RS11005 | -
rxn00710_c0: orotidine-5'-phosphate carboxy-lyase (UMP-forming) | H+ + Orotidylic acid => CO2 + UMP | cytosol | 4.1.1.23 | QR90_RS01550 | -
rxn01465_c0: (S)-Dihydroorotate amidohydrolase | H2O + S-Dihydroorotate <=> H+ + N-Carbamoyl-L-aspartate | cytosol | 3.5.2.3 | QR90_RS01150 | -
rxn02762_c0: 2',3'-Cyclic CMP 3'-nucleotidohydrolase | H2O + 2',3'-Cyclic CMP => H+ + 3'-CMP | cytosol | 3.1.4.16 | QR90_RS04695 | -
rxn00363_c0: Cytidine-5'-monophosphate phosphohydrolase | H2O + CMP => Phosphate + Cytidine | cytosol | 3.1.3.5, 3.1.3.91 | QR90_RS03800 and QR90_RS10730 | -
rxn00369_c0: GTP:cytidine 5'-phosphotransferase | GTP + Cytidine <=> GDP + CMP + H+ | cytosol | 2.7.1.-, 2.7.1.48 | QR90_RS13550 and QR90_RS10080 | -
rxn00365_c0: ATP:cytidine 5'-phosphotransferase | ATP + Cytidine <=> ADP + CMP + H+ | cytosol | 2.7.1.-, 2.7.1.213, 2.7.1.48 | QR90_RS13550 and QR90_RS10080 | -
rxn02522_c0: 2',3'-Cyclic UMP 3'-nucleotidohydrolase | H2O + 2',3'-Cyclic UMP => H+ + 3'-UMP | cytosol | 3.1.4.16 | QR90_RS04695 | -
rxn01025_c0: 5-Methylcytosine aminohydrolase | H2O + H+ + 5-Methylcytosine => NH3 + Thymine | cytosol | 3.5.4.1 | QR90_RS06155 | -
rxn00414_c0: hydrogen-carbonate:L-glutamine amido-ligase (ADP-forming, carbamate-phosphorylating) | H2O + 2 ATP + L-Glutamine + H2CO3 => 2 ADP + Phosphate + L-Glutamate + 2 H+ + Carbamoylphosphate | cytosol | 6.3.5.5 | QR90_RS13440 and QR90_RS03010 | -
rxn01018_c0: Carbamoyl-phosphate:L-aspartate carbamoyltransferase | L-Aspartate + Carbamoylphosphate => Phosphate + H+ + N-Carbamoyl-L-aspartate | cytosol | 2.1.3.2 | QR90_RS01285 | -